AGORA2 Myroides odoratimimus CCUG 12901: Citric acid cycle
Organism: Myroides odoratimimus CCUG 12901
22 reactions and 17 genes.
Reactions are grouped by the subsystem they have in other AGORA2 strains.

1. succinate dehyrdogenase, EC 1.3.99.1
   FADH2 + Ubiquinone-8 <=> FAD + Ubiquinol-8  (cytoplasm)
   Genes: (HMPREF9714_RS17755 or HMPREF9714_RS12535) and (HMPREF9714_RS17750 or HMPREF9714_RS12530)
   MetaNetX MNXR84240

2. 3-Carboxy-1-hydroxypropyl-ThPP:lipoamide, EC 1.2.4.2
   3-Carboxy-1-hydroxypropyl-ThPP + lipoamide <=> S-Succinyldihydrolipoamide + Thiamine diphosphate  (cytoplasm)
   Genes: HMPREF9714_RS02965
   MetaNetX MNXR79613

3. 2-oxoglutarate dehydrogenase, EC 1.2.4.2
   2-Oxoglutarate + H+ + Thiamine diphosphate => 3-Carboxy-1-hydroxypropyl-ThPP + CO2  (cytoplasm)
   Genes: HMPREF9714_RS02965
   MetaNetX MNXR70375

4. Aconitase, EC 4.2.1.3
   Citrate <=> Isocitrate  (cytoplasm)
   Rhea 10339; KEGG R01324; MetaNetX MNXR95384

5. aconitase (half-reaction B, Isocitrate hydro-lyase), EC 4.2.1.3
   cis-Aconitate + H2O <=> Isocitrate  (cytoplasm)
   Genes: HMPREF9714_RS05775 or (unknown gene and (HMPREF9714_RS05785 or HMPREF9714_RS08400))
   MetaNetX MNXR30609

6. Isocitrate Dehydrogenase (NADP), EC 1.1.1.42
   Isocitrate + NADP+ => 2-Oxoglutarate + CO2 + NADPH  (cytoplasm)

7. aconitase (half-reaction A, Citrate hydro-lyase), EC 4.2.1.3
   Citrate <=> cis-Aconitate + H2O  (cytoplasm)
   Genes: HMPREF9714_RS05775 or (unknown gene and (HMPREF9714_RS08400 or HMPREF9714_RS05785))
   MetaNetX MNXR443

8. citrate synthase, EC 2.3.3.1, 2.3.3.16, 2.3.3.3
   Acetyl-CoA + H2O + Oxaloacetate => Citrate + CoA + H+  (cytoplasm)

9. Oxaloacetate synthase, reversible, EC 2.3.3.1, 2.3.3.3, 4.1.3.7
   Citrate + CoA + H+ <=> Acetyl-CoA + H2O + Oxaloacetate  (cytoplasm)
   Genes: HMPREF9714_RS15410
   MetaNetX MNXR1298

10. Malate Dehydrogenase, EC 1.1.1.299, 1.1.1.37
   L-malate + NAD+ <=> H+ + NADH + Oxaloacetate  (cytoplasm)
   Genes: HMPREF9714_RS06935
   Rhea 21435; KEGG R00342; MetaNetX MNXR101439

11. phosphoenolpyruvate carboxykinase, EC 4.1.1.49
   ATP + Oxaloacetate <=> ADP + CO2 + Phosphoenolpyruvate  (cytoplasm)
   Genes: HMPREF9714_RS16910
   MetaNetX MNXR4383

12. fumarate reductase, EC 1.3.99.1
   Fumarate + Menaquinol 8 => Menaquinone 8 + Succinate  (cytoplasm)
   Genes: HMPREF9714_RS17755 or HMPREF9714_RS12535 or ((HMPREF9714_RS17755 or HMPREF9714_RS12535) and (HMPREF9714_RS12530 or HMPREF9714_RS17750))
   MetaNetX MNXR26704

13. Malate dehydrogenase (menaquinone 8 as acceptor), EC 1.1.5.4
   L-malate + Menaquinone 8 => Menaquinol 8 + Oxaloacetate  (cytoplasm)
   Genes: HMPREF9714_RS08070
   MetaNetX MNXR26688

14. succinate dehydrogenase, EC 1.3.5.2
   FAD + Succinate <=> FADH2 + Fumarate  (cytoplasm)
   Genes: unknown gene and (HMPREF9714_RS12530 or HMPREF9714_RS17750) and (HMPREF9714_RS12535 or HMPREF9714_RS17755)
   MetaNetX MNXR82874

15. fumarate reductase, EC 1.3.99.1
   2-Demethylmenaquinol 8 + Fumarate => 2-Demethylmenaquinone 8 + Succinate  (cytoplasm)
   Genes: HMPREF9714_RS12535 or HMPREF9714_RS17755 or ((HMPREF9714_RS12535 or HMPREF9714_RS17755) and (HMPREF9714_RS12530 or HMPREF9714_RS17750))
   MetaNetX MNXR69006

16. succinate dehydrogenase (irreversible), EC 1.3.5.2
   Ubiquinone-8 + Succinate => Fumarate + Ubiquinol-8  (cytoplasm)
   Genes: HMPREF9714_RS12535 or HMPREF9714_RS17755 or ((HMPREF9714_RS17755 or HMPREF9714_RS12535) and (HMPREF9714_RS17750 or HMPREF9714_RS12530))
   MetaNetX MNXR69008

17. fumarate reductase, EC 1.3.99.1
   Fumarate + Ubiquinol-8 => Ubiquinone-8 + Succinate  (cytoplasm)

18. succinyl-CoA synthetase (ADP-forming), EC 6.2.1.5
   ATP + CoA + Succinate <=> ADP + phosphate + Succinyl-CoA  (cytoplasm)
   Genes: HMPREF9714_RS08945 and HMPREF9714_RS07695
   MetaNetX MNXR4958

19. succinyl-CoA:enzyme N6-(dihydrolipoyl)lysine S-succinyltransferase, irreversible
   dihydrolipoamide + Succinyl-CoA => S-Succinyldihydrolipoamide + CoA  (cytoplasm)
   Genes: HMPREF9714_RS02970

20. Fumarase, EC 4.2.1.2
   Fumarate + H2O <=> L-malate  (cytoplasm)
   Genes: HMPREF9714_RS17530 or HMPREF9714_RS13835
   Rhea 12463; KEGG R01082; MetaNetX MNXR99705

21. (S)-Malate:FAD oxidoreductase, irreversible
   FAD + L-malate => FADH2 + Oxaloacetate  (cytoplasm)
   Genes: HMPREF9714_RS08070

22. Malate dehydrogenase (ubiquinone 8 as acceptor), EC 1.1.5.4
   L-malate + Ubiquinone-8 => Oxaloacetate + Ubiquinol-8  (cytoplasm)
   Genes: HMPREF9714_RS08070
   MetaNetX MNXR69427